Cardiolipin Biosynthesis CL(18:1(9Z)/16:0/16:0/14:0) (SMP0651934)

Organism: Rattus norvegicus
Category: Metabolite Pathway / Metabolic
Propagated by homology from SMP0214053

Summary:
Cardiolipin (CL) is an important component of the inner mitochondrial membrane where it constitutes about 20% of the total lipid composition. It is essential for the optimal function of numerous enzymes that are involved in mitochondrial energy metabolism (Wikipedia). Cardiolipin biosynthesis occurs mainly in the mitochondria, but there also exists an alternative synthesis route for CDP-diacylglycerol that takes place in the endoplasmic reticulum. This second route may supplement this pathway. All membrane-localized enzymes are coloured dark green in the image. First, dihydroxyacetone phosphate (or glycerone phosphate) from glycolysis is used by the cytosolic enzyme glycerol-3-phosphate dehydrogenase [NAD(+)] to synthesize sn-glycerol 3-phosphate. Second, the mitochondrial outer membrane enzyme glycerol-3-phosphate acyltransferase esterifies an acyl-group to the sn-1 position of sn-glycerol 3-phosphate to form 1-acyl-sn-glycerol 3-phosphate (lysophosphatidic acid or LPA). Third, the enzyme 1-acyl-sn-glycerol-3-phosphate acyltransferase converts LPA into phosphatidic acid (PA or 1,2-diacyl-sn-glycerol 3-phosphate) by esterifying an acyl-group to the sn-2 position of the glycerol backbone. PA is then transferred to the inner mitochondrial membrane to continue cardiolipin synthesis. Fourth, magnesium-dependent phosphatidate cytidylyltransferase catalyzes the conversion of PA into CDP-diacylglycerol. Fifth, CDP-diacylglycerol--glycerol-3-phosphate 3-phosphatidyltransferase synthesizes phosphatidylglycerophosphate (PGP). Sixth, phosphatidylglycerophosphatase and protein-tyrosine phosphatase dephosphorylates PGP to form phosphatidylglycerol (PG). Last, cardiolipin synthase catalyzes the synthesis of cardiolipin by transferring a phosphatidyl group from a second CDP-diacylglycerol to PG. It requires a divalent metal cation cofactor.

References:
PMID 15057822, PMID 22673903, PMID 15489334, PMID 15632090